One subsystem of KBase model GCF_000250675.2, a genome-scale metabolic model of Nocardia brasiliensis ATCC 700358: 6 reactions and 7 genes.
The model file names no subsystems; reactions are grouped by the subsystem or pathway that their identifiers have in BiGG, VMH, KEGG or MetaCyc, so a group may be only a fragment of its pathway.

1. D-xylose aldose-ketose-isomerase, EC 5.3.1.5
   Xylose <=> D-Lyxulose  (cytosol)
   Genes: O3I_RS22705

2. ATP:D-xylulose 5-phosphotransferase, EC 2.7.1.17
   ATP + D-Lyxulose <=> ADP + H+ + D-Xylulose5-phosphate  (cytosol)
   Genes: O3I_RS17580

3. UTP:alpha-D-glucose-1-phosphate uridylyltransferase, EC 2.7.7.9
   UTP + Glucose-1-phosphate <=> PPi + UDP-glucose  (cytosol)
   Genes: O3I_RS37605 and O3I_RS11965

4. 2,5-dioxopentanoate:NADP+ 5-oxidoreductase, EC 1.2.1.26, 1.2.1.3
   H2O + NADP + 2,5-Dioxopentanoate => NADPH + 2-Oxoglutarate + 2 H+  (cytosol)
   Genes: O3I_RS14590

5. D-Mannonate:NAD+ 5-oxidoreductase, EC 1.1.1.57
   NAD + D-Mannonate <=> NADH + H+ + D-Fructuronate  (cytosol)
   Genes: O3I_RS17060

6. L-Arabitol:NADP+ 1-oxidoreductase, EC 1.1.1.21
   NADP + L-Lyxitol <=> NADPH + H+ + L-Arabinose  (cytosol)
   Genes: O3I_RS03835

Genes: O3I_RS17580, O3I_RS22705, O3I_RS37605, O3I_RS11965, O3I_RS14590, O3I_RS17060, O3I_RS03835

Subsystem: Pentose and glucuronate interconversions